One subsystem of Lactobacillus_delbrueckii_subsp_bulgaricus_ATCC_BAA_365 (opencobra/cobratoolbox), a genome-scale metabolic model of Lactobacillus delbrueckii: 4 reactions and 5 genes.

reaction | equation | compartment | EC | gene rule | PMID
GTP diphosphokinase | ATP + GTP => AMP + Guanosine 3-diphosphate 5-triphosphate + H+ | cytosol | 2.7.6.5 | 321956.5.peg.462 or 321956.5.peg.711 or 321956.5.peg.720 | -
5-Nucleotidase (dTMP) | H2O + NMN => phosphate + N-Ribosylnicotinamide | cytosol | 3.1.3.35, 3.1.3.5, 3.1.3.89 | 321956.5.peg.1102 | -
Riboflavin Kinase | ATP + Riboflavin => ADP + FMN + H+ | cytosol | 2.7.1.26 | 321956.5.peg.1063 | -
FMN Adenylyltransferase | ATP + FMN + H+ => FAD + Diphosphate | cytosol | 2.7.7.2 | 321956.5.peg.1063 | -

Subsystem: Vitamin B2 metabolism